Cardiolipin Biosynthesis CL(15:1(11Z)/15:1(11Z)/16:1(9Z)/20:1(11Z)) (SMP0011003, PW011861)

Organism: Saccharomyces cerevisiae
Category: Metabolic

Summary
The biosynthesis of cardiolipin (CL) begins in the endoplasmic reticulum. Glycerone phosphate interacts with an NADPH resulting in the release of NADP and glycerol 3-phosphate. Glycerol 3-phosphate reacts with glycerol-3-phosphate O-acyltransferase resulting in the release of 1-acyl-sn-glycerol 3-phosphate (lysophosphatidic acid or LysoPA). The resulting compound reacts with an acyl-CoA via lysophosphatidate acyltransferase, resulting in the release of a phosphatidic acid (PA or 1,2-diacyl-sn-glycerol 3-phosphate). Phosphatidic acid is transported to the mitochondrial outer membrane. Once in, it gets transported into the mitochondrial inner membrane. The phosphatidic acid reacts with cytidine triphosphate through a phosphatidate cytidyltransferase resulting in the release of a CDP-diacylglycerol (CDP-DG). The resulting compound reacts with a glycerol 3-phosphate through a CDP-diacylglycerol-glycerol-3-phosphate 3-phosphatidyltransferase resulting in the release of cytidine monophosphate and phosphatidylglycerophosphate (PGP). PGP reacts with phosphatidylglycerophosphatase GEP4 resulting in the release of phosphatidylglycerol (PG). PG reacts with a CDP-DG through a cardiolipin synthase resulting in the release of CL and cytidine monophosphate. Cardiolipin remodelling begins with the removal of an acyl chain to form 1-monolysocardiolipin (1-MLCL) via the lipase Cld1p. This is followed by the enzyme Taz1p transferring an acyl chain from a phospholipid (e.g. phosphatidylcholine) to reform cardiolipin.

Steps
1. Hydrogen Ion + Glycerone phosphate + NADPH => NADP + Glycerol 3-phosphate
2. (2E)-Hexadecenoyl-CoA + Glycerol 3-phosphate => Coenzyme A + 1-palmitoylglycerol 3-phosphate; catalysed by Glycerol-3-phosphate O-acyltransferase (GPT2, SCT1)
3. Palmityl-CoA + 1-palmitoylglycerol 3-phosphate => Coenzyme A + PA(15:1(11Z)/15:1(11Z)); catalysed by oleoyl-CoA: lysophosphatidate acyltransferase (LOA1, ALE1, TGL4, SLC1, TGL5)
4. Transport: PA(15:1(11Z)/15:1(11Z)) [Mitochondrial Outer Membrane] => PA(15:1(11Z)/15:1(11Z)) [Inner Membrane]; transporter: Ups1/Mdm35p heterodimer (UPS1, MDM35)
5. Transport: PA(15:1(11Z)/15:1(11Z)) [Endoplasmic Reticulum] => PA(15:1(11Z)/15:1(11Z)) [Mitochondrial Outer Membrane]; transporter: ERMES COMPLEX (MMM1, MDM12, MDM10, MDM34)
6. Cytidine triphosphate + PA(15:1(11Z)/15:1(11Z)) + Hydrogen Ion => CDP-DG(15:1(11Z)/15:1(11Z)) + Pyrophosphate; catalysed by Phosphatidate cytidylyltransferase (CDS1, TAM41); EC 2.7.7.41
7. CDP-DG(15:1(11Z)/15:1(11Z)) + Glycerol 3-phosphate => Cytidine monophosphate + Hydrogen Ion + PGP(15:1(11Z)/15:1(11Z)); catalysed by CDP-diacylglycerol--glycerol-3-phosphate 3-phosphatidyltransferase (PGS1); EC 2.7.8.5
8. Water + PGP(15:1(11Z)/15:1(11Z)) => PG(15:1(11Z)/15:1(11Z)) + Phosphate; catalysed by Phosphatidylglycerophosphatase GEP4, mitochondrial (GEP4); EC 3.1.3.27
9. PG(15:1(11Z)/15:1(11Z)) + CDP-DG(16:1(9Z)/20:1(11Z)) => Cytidine monophosphate + Hydrogen Ion + CL(15:1(11Z)/15:1(11Z)/16:1(9Z)/20:1(11Z)); catalysed by Cardiolipin synthase (CMP-forming) (CRD1); EC 2.7.8.41
10. CL(15:1(11Z)/15:1(11Z)/16:1(9Z)/20:1(11Z)) => CL(15:1(11Z)/15:1(11Z)/16:1(9Z)/20:1(11Z)) (the change is not specified)
11. CL(15:1(11Z)/15:1(11Z)/16:1(9Z)/20:1(11Z)) => 1-MLCL(0:0/16:0/16:0/16:0); catalysed by lipase Cldp1 (CENPK1137D_3078)
12. 1-MLCL(0:0/16:0/16:0/16:0) => 2-MLCL(16:0/16:0/16:0/0:0)
13. 2-MLCL(16:0/16:0/16:0/0:0) => 2-MLCL(16:0/16:0/16:0/0:0) (the change is not specified)
14. 2-MLCL(16:0/16:0/16:0/0:0) => CL(15:1(11Z)/15:1(11Z)/16:1(9Z)/20:1(11Z)); catalysed by transacylase Taz1p (CENPK1137D_1833)

Proteins
Glycerol-3-phosphate O-acyltransferase 2 (GPT2, P36148); Glycerol-3-phosphate O-acyltransferase 1 (SCT1, P32784); acyl-CoA:lyso-phospholipid acyltransferase (ALE1, Q08548); Probable 1-acyl-sn-glycerol-3-phosphate acyltransferase (SLC1, P33333); Lipase 4 (TGL4, P36165); Lysophosphatidic acid:oleoyl-CoA acyltransferase 1 (LOA1, Q06508); Lipase 5 (TGL5, Q12043); CDP-diacylglycerol--glycerol-3-phosphate 3-phosphatidyltransferase (PGS1, P25578); Phosphatidate cytidylyltransferase, mitochondrial (TAM41, P53230); Phosphatidylglycerophosphatase GEP4, mitochondrial (GEP4, P38812); Protein UPS1, mitochondrial (UPS1, Q05776); Mitochondrial distribution and morphology protein 34 (MDM34, P53083); Phosphatidate cytidylyltransferase (CDS1, P38221); Mitochondrial distribution and morphology protein 35 (MDM35, O60200); Maintenance of mitochondrial morphology protein 1 (MMM1, P41800); Mitochondrial distribution and morphology protein 10 (MDM10, P18409); Mitochondrial distribution and morphology protein 12 (MDM12, Q92328); Cardiolipin synthase (CMP-forming) (CRD1, Q07560); lipase Cldp1 (CENPK1137D_3078, N1P9W4); transacylase Taz1p (CENPK1137D_1833, N1NWI7)

Metabolites
(2E)-Hexadecenoyl-CoA; 1-MLCL(0:0/16:0/16:0/16:0); 1-palmitoylglycerol 3-phosphate; 2-MLCL(16:0/16:0/16:0/0:0); CDP-DG(15:1(11Z)/15:1(11Z)); CDP-DG(16:1(9Z)/20:1(11Z)); CL(15:1(11Z)/15:1(11Z)/16:1(9Z)/20:1(11Z)); Coenzyme A; Cytidine monophosphate; Cytidine triphosphate; Glycerol 3-phosphate; Glycerone phosphate; Hydrogen Ion; NADP; NADPH; PA(15:1(11Z)/15:1(11Z)); PG(15:1(11Z)/15:1(11Z)); PGP(15:1(11Z)/15:1(11Z)); Palmityl-CoA; Phosphate; Pyrophosphate; Water